Path2Models BMID000000142126: genome-scale metabolic model of Candidatus Carsonella ruddii CE isolate Thao2000
Generated automatically from KEGG and MetaCyc with the SuBliMinaL Toolbox for the Path2Models project (PMID 24180668). The file also holds 247 placeholder transport steps without genes, one for each metabolite, which are not listed.

The model has 135 reactions, 445 metabolites and 70 genes. Metabolites by compartment: intracellular 211, extracellular 201, biomass 33.
The model assigns no subsystems; reactions are grouped by the KEGG pathway of their KEGG reaction, so a group may be only a fragment of its pathway. Arrows are two-way because the pipeline did not curate directions.

Subsystems (reactions, genes):
- Valine, leucine and isoleucine biosynthesis: 23, 8
- Phenylalanine, tyrosine and tryptophan biosynthesis: 17, 8
- Aminoacyl-tRNA biosynthesis: 16, 15
- Arginine and proline metabolism: 11, 3
- Lysine biosynthesis: 10, 8
- Glycine, serine and threonine metabolism: 9, 6
- Histidine metabolism: 9, 9
- Cysteine and methionine metabolism: 8, 4
- One carbon pool by folate: 7, 3
- Pentose phosphate pathway: 6, 5
- Purine metabolism: 6, 7
- Valine, leucine and isoleucine degradation: 6, 1
- Alanine, aspartate and glutamate metabolism: 5, 4
- C5-Branched dibasic acid metabolism: 5, 6
- Reactions with no subsystem: 5, 5
- Pyrimidine metabolism: 4, 5
- Pantothenate and CoA biosynthesis: 4, 4
- Phenylalanine metabolism: 4, 1
- Selenocompound metabolism: 4, 3
- Citrate cycle (TCA cycle): 4, 3
- Carbon fixation in photosynthetic organisms: 3, 2
- Methane metabolism: 3, 1
- Glucosinolate biosynthesis: 3, 1
- Pyruvate metabolism: 3, 3
- Tyrosine metabolism: 3, 1
- Carbon fixation pathways in prokaryotes: 3, 3
- Glyoxylate and dicarboxylate metabolism: 2, 1
- Tropane, piperidine and pyridine alkaloid biosynthesis: 2, 1
- Isoquinoline alkaloid biosynthesis: 2, 1
- Glycerophospholipid metabolism: 2, 1
- Propanoate metabolism: 2, 2
- Pentose and glucuronate interconversions: 1, 1
- Glutathione metabolism: 1, 1
- Cyanoamino acid metabolism: 1, 1
- Butanoate metabolism: 1, 1
- Ubiquinone and other terpenoid-quinone biosynthesis: 1, 1
- Novobiocin biosynthesis: 1, 1
- Glycolysis / Gluconeogenesis: 1, 1
- Porphyrin and chlorophyll metabolism: 1, 1
- Biosynthesis of ansamycins: 1, 1

Biomass reaction BIOMASS_REACTION: glycine + L-tyrosine zwitterion + L-aspartate(1-) + L-lysinium(1+) + L-threonine zwitterion + L-isoleucine zwitterion + L-leucine zwitterion + L-valine zwitterion + L-argininium(1+) + L-asparagine zwitterion + glutamate(1-) + L-glutamine zwitterion + L-proline + L-histidine zwitterion + L-alanine zwitterion + L-serine + L-cysteine zwitterion + L-methionine zwitterion + L-phenylalanine + L-tryptophan zwitterion + AMP + GMP(3-) + CMP + UMP(2-) + dAMP + dGMP(2-) + dCMP(2-) + dTMP + glycogen + ATP => ADP + phosphate + biomass